One subsystem of Megasphaera_sp__UPII_135-E_SEED_model (LuisSoares/MMinte), a genome-scale metabolic model of Megasphaera sp. UPII 135-E: 12 reactions and 18 genes.
The model file names no subsystems; reactions are grouped by the subsystem or pathway that their identifiers have in BiGG, VMH, KEGG or MetaCyc, so a group may be only a fragment of its pathway.

- H2O + 2 ATP + CO2 + NH3 ⇌ 2 ADP + Phosphate + 3 H+ + Carbamoylphosphate in the cytosol_0. Carbon dioxide ammonia ligase ADP forming carbamate phosphorylating (EC 6.3.4.16, 6.3.4.16-), encoded by RefSeq.1000569.4.NZ_AFUG01000035.CDS.89426.91042.rev or fig|1000569.4.peg.1067.
- H2O + L-Asparagine ⇌ NH3 + L-Aspartate in the cytosol_0. L-Asparagine amidohydrolase (EC 3.5.1.1, 3.5.1.38), encoded by fig|1000569.4.peg.431.
- 2-Oxoglutarate + L-Aspartate ⇌ L-Glutamate + Oxaloacetate in the cytosol_0. L-Aspartate:2-oxoglutarate aminotransferase (EC 2.6.1.1), encoded by fig|1000569.4.peg.1429 or fig|1000569.4.peg.421 or fig|1000569.4.peg.1403.
- L-Glutamine + D-fructose-6-phosphate ⇌ L-Glutamate + D-Glucosamine phosphate in the cytosol_0. L glutamine D fructose 6 phosphate isomerase deaminating (EC 2.6.1.16), encoded by fig|1000569.4.peg.304 or fig|1000569.4.peg.305.
- ATP + NH3 + L-Glutamate → ADP + Phosphate + L-Glutamine + H+ in the cytosol_0. L-Glutamate:ammonia ligase (ADP-forming) (EC 6.3.1.2), encoded by RefSeq.1000569.4.NZ_AFUG01000008.CDS.112047.113948.rev or fig|1000569.4.peg.385.
- H2O + L-Glutamine → NH3 + L-Glutamate in the cytosol_0. L-Glutamine amidohydrolase (EC 3.5.1.2, 3.5.1.38, 6.3.5.4), encoded by fig|1000569.4.peg.910.
- H2O + NADP + L-Glutamate ⇌ NADPH + NH3 + 2-Oxoglutarate + H+ in the cytosol_0. L-Glutamate:NADP+ oxidoreductase (deaminating) (EC 1.4.1.3, 1.4.1.4), encoded by fig|1000569.4.peg.8.
- NADP + 2 L-Glutamate ⇌ NADPH + 2-Oxoglutarate + L-Glutamine + H+ in the cytosol_0. L-Glutamate:NADP+ oxidoreductase (transaminating) (EC 1.4.1.13), encoded by fig|1000569.4.peg.151 and unknown gene.
- L-Glutamate + H+ → CO2 + GABA in the cytosol_0. L glutamate 1 carboxy lyase 4 aminobutanoate forming (EC 4.1.1.15), encoded by fig|1000569.4.peg.588.
- L-Glutamate + Pyruvate → 2-Oxoglutarate + L-Alanine in the cytosol_0. L-Alanine:2-oxoglutarate aminotransferase (EC 2.6.1.2), encoded by unknown gene.
- ATP + L-Aspartate + Citrulline ⇌ PPi + AMP + 2 H+ + L-Argininosuccinate in the cytosol_0. L-Citrulline:L-aspartate ligase (AMP-forming) (EC 6.3.4.5), encoded by fig|1000569.4.peg.1136 or RefSeq.1000569.4.NZ_AFUG01000036.CDS.45757.46983.rev.
- L-Argininosuccinate ⇌ L-Arginine + Fumarate in the cytosol_0. 2 Nomega L argininosuccinate arginine lyase fumarate forming (EC 4.3.2.1), encoded by fig|1000569.4.peg.1135 or RefSeq.1000569.4.NZ_AFUG01000036.CDS.44302.45735.rev.

Subsystem: Alanine, aspartate and glutamate metabolism